AGORA 1.03 Aeromonas jandaei Riv2: Pentose phosphate pathway
Organism: Aeromonas jandaei Riv2
16 reactions and 16 genes.

reaction | equation | compartment | EC | gene rule | PMID
DRBK: Deoxyribokinase | ATP + 2-deoxy-D-ribose → 2-deoxy-D-ribose 5-phosphate(2-) + ADP + H+ | cytosol | 2.7.1.15 | g.239699.CDS.1204 or g.239699.CDS.607 | -
DRPAr: 2-Deoxy-D-ribose-5-phosphate acetaldehyde-lyase | 2-deoxy-D-ribose 5-phosphate(2-) ⇌ acetaldehyde + Glyceraldehyde 3-phosphate | cytosol | - | g.239699.CDS.1594 | -
EDA_R: 2-dehydro-3-deoxy-D-gluconate-6-phosphate | 2-Dehydro-3-deoxy-D-gluconate 6-phosphate ⇌ Glyceraldehyde 3-phosphate + pyruvate | cytosol | - | g.239699.CDS.2528 and g.239699.CDS.2528 | -
TALA: Transaldolase | Glyceraldehyde 3-phosphate + Sedoheptulose 7-phosphate ⇌ D-Erythrose 4-phosphate + D-Fructose 6-phosphate | cytosol | 2.2.1.2 | g.239699.CDS.268 or g.239699.CDS.2931 | -
FBA3: Sedoheptulose 1,7-bisphosphate D-glyceraldehyde-3-phosphate-lyase | Sedoheptulose 1,7-bisphosphate ⇌ Dihydroxyacetone phosphate + D-Erythrose 4-phosphate | cytosol | 4.1.2, 4.1.2.13 | g.239699.CDS.3145 | -
TKT2: Transketolase | D-Erythrose 4-phosphate + D-xylulose 5-phosphate(2-) ⇌ D-Fructose 6-phosphate + Glyceraldehyde 3-phosphate | cytosol | 2.2.1.1 | g.239699.CDS.910 | -
TKT1: Transketolase | alpha-D-Ribose 5-phosphate + D-xylulose 5-phosphate(2-) ⇌ Glyceraldehyde 3-phosphate + Sedoheptulose 7-phosphate | cytosol | 2.2.1.1 | g.239699.CDS.910 | -
PFK_3: ATPSedoheptulose 7-phosphate 1-phosphotransferase | ATP + Sedoheptulose 7-phosphate → ADP + H+ + Sedoheptulose 1,7-bisphosphate | cytosol | 2.7.1, 2.7.1.11 | g.239699.CDS.783 | -
r0570: 2-Deoxy-D-Ribose 1-Phosphate 1, 5-Phosphomutase Ec:5.4.2.7 | 2-Deoxy-D-ribose 1-phosphate ⇌ 2-deoxy-D-ribose 5-phosphate(2-) | cytosol | - | g.239699.CDS.1508 | -
GNK: gluconokinase | ATP + D-gluconate → 6-Phospho-D-gluconate + ADP + H+ | cytosol | 2.7.1.12 | g.239699.CDS.2788 or g.239699.CDS.2788 | -
EDD: 6-phosphogluconate dehydratase | 6-Phospho-D-gluconate → 2-Dehydro-3-deoxy-D-gluconate 6-phosphate + H2O | cytosol | 4.2.1.12 | g.239699.CDS.2196 | -
PPM: Phosphopentomutase | alpha-D-Ribose 1-phosphate ⇌ alpha-D-Ribose 5-phosphate | cytosol | 5.4.2, 5.4.2.2, 5.4.2.7 | g.239699.CDS.1508 | -
PRPPS: Phosphoribosylpyrophosphate Synthetase | ATP + alpha-D-Ribose 5-phosphate ⇌ AMP + H+ + 5-Phospho-alpha-D-ribose 1-diphosphate | cytosol | 2.7.6.1 | g.239699.CDS.3770 | -
RPI: Ribose-5-Phosphate Isomerase | alpha-D-Ribose 5-phosphate ⇌ D-ribulose 5-phosphate(2-) | cytosol | 5.3.1.6 | g.239699.CDS.1399 | -
RPE: Ribulose 5-Phosphate 3-Epimerase | D-ribulose 5-phosphate(2-) ⇌ D-xylulose 5-phosphate(2-) | cytosol | 5.1.3.1 | g.239699.CDS.2350 or g.239699.CDS.1794 | -
RBK: Ribokinase | ATP + D-ribose → ADP + H+ + alpha-D-Ribose 5-phosphate | cytosol | 2.7.1.15 | g.239699.CDS.1204 or g.239699.CDS.607 | -

Genes: g.239699.CDS.1204, g.239699.CDS.607, g.239699.CDS.1594, g.239699.CDS.2528, g.239699.CDS.2196, g.239699.CDS.3145, g.239699.CDS.2788, g.239699.CDS.783, g.239699.CDS.1508, g.239699.CDS.3770, g.239699.CDS.2350, g.239699.CDS.1794, g.239699.CDS.1399, g.239699.CDS.268, g.239699.CDS.2931, g.239699.CDS.910